# Sulfur cycle - Rhizobium sp. ACO-34A
KEGG pathway rhia01320
Organism: Rhizobium sp. ACO-34A (Prokaryotes > Bacteria > Alphaproteobacteria > Rhizobium)
Projected from a reference pathway through KEGG orthologs, so not all of it need apply to this organism.
Only part of this genome's gene assignments is listed here.
Class: Pathway map

[Reactions]
* Thiosulfate => Sulfate. Thiosulfate + 5 H2O + 8 Ferricytochrome c <=> 2 Sulfate + 8 Ferrocytochrome c + 10 H+ (R10151). Catalysed by sulfur-oxidizing protein SoxY: ACO34A_18390.
